A KEGG organism pathway
Organism: Psilocybe cubensis (magic mushroom) (Eukaryotes > Fungi > Basidiomycetes > Agaricomycetes)
Projected from a reference pathway through KEGG orthologs, so not all of it need apply to this organism.
Only part of this genome's gene assignments is listed here.

Reaction sequence 1 (genes listed for only part of it)
1) Acetyl-[acyl-carrier protein] + Malonyl-[acyl-carrier protein] => Acetoacetyl-[acp]. Acetyl-[acyl-carrier protein] + Malonyl-[acyl-carrier protein] <=> Acetoacetyl-[acp] + CO2 + Acyl-carrier protein (R04355, EC 2.3.1.86). Catalysed by fatty acid synthase subunit alpha, fungi type: JR316_0005820.
2) Acetoacetyl-[acp] => (3R)-3-Hydroxybutanoyl-[acyl-carrier protein]. (3R)-3-Hydroxybutanoyl-[acyl-carrier protein] + NADP+ <=> Acetoacetyl-[acp] + NADPH + H+ (R04533, EC 1.1.1.100, 2.3.1.86). Catalysed by 3-oxoacyl-[acyl-carrier protein] reductase: JR316_0001387, JR316_0009650; fatty acid synthase subunit alpha, fungi type: JR316_0005820.
3) (3R)-3-Hydroxybutanoyl-[acyl-carrier protein] => But-2-enoyl-[acyl-carrier protein]. Reaction R04428.
4) But-2-enoyl-[acyl-carrier protein] => Butyryl-[acp]. Reaction R04429 or R04430.
5) Butyryl-[acp] + Malonyl-[acyl-carrier protein] => 3-Oxohexanoyl-[acp]. Butyryl-[acp] + Malonyl-[acyl-carrier protein] <=> 3-Oxohexanoyl-[acp] + CO2 + Acyl-carrier protein (R04952, EC 2.3.1.86). Catalysed by fatty acid synthase subunit alpha, fungi type: JR316_0005820.
6) 3-Oxohexanoyl-[acp] => (3R)-3-Hydroxyhexanoyl-[acyl-carrier protein]. (3R)-3-Hydroxyhexanoyl-[acyl-carrier protein] + NADP+ <=> 3-Oxohexanoyl-[acp] + NADPH + H+ (R04953, EC 1.1.1.100, 2.3.1.86). Catalysed by 3-oxoacyl-[acyl-carrier protein] reductase: JR316_0001387, JR316_0009650; fatty acid synthase subunit alpha, fungi type: JR316_0005820.
7) (3R)-3-Hydroxyhexanoyl-[acyl-carrier protein] => trans-Hex-2-enoyl-[acp]. Reaction R04954.
8) trans-Hex-2-enoyl-[acp] => Hexanoyl-[acp]. Reaction R04955 or R04956.
9) Hexanoyl-[acp] + Malonyl-[acyl-carrier protein] => 3-Oxooctanoyl-[acp]. Hexanoyl-[acp] + Malonyl-[acyl-carrier protein] <=> 3-Oxooctanoyl-[acp] + CO2 + Acyl-carrier protein (R04957, EC 2.3.1.86). Catalysed by fatty acid synthase subunit alpha, fungi type: JR316_0005820.
10) 3-Oxooctanoyl-[acp] => (3R)-3-Hydroxyoctanoyl-[acyl-carrier protein]. (3R)-3-Hydroxyoctanoyl-[acyl-carrier protein] + NADP+ <=> 3-Oxooctanoyl-[acp] + NADPH + H+ (R04536, EC 1.1.1.100, 2.3.1.86). Catalysed by 3-oxoacyl-[acyl-carrier protein] reductase: JR316_0001387, JR316_0009650; fatty acid synthase subunit alpha, fungi type: JR316_0005820.
11) (3R)-3-Hydroxyoctanoyl-[acyl-carrier protein] => trans-Oct-2-enoyl-[acp]. Reaction R04537.
12) trans-Oct-2-enoyl-[acp] => Octanoyl-[acp]. Reaction R04958 or R04959.
13) Octanoyl-[acp] + Malonyl-[acyl-carrier protein] => 3-Oxodecanoyl-[acp]. Octanoyl-[acp] + Malonyl-[acyl-carrier protein] <=> 3-Oxodecanoyl-[acp] + CO2 + Acyl-carrier protein (R04960, EC 2.3.1.86). Catalysed by fatty acid synthase subunit alpha, fungi type: JR316_0005820.
14) 3-Oxodecanoyl-[acp] => (3R)-3-Hydroxydecanoyl-[acyl-carrier protein]. (3R)-3-Hydroxydecanoyl-[acyl-carrier protein] + NADP+ <=> 3-Oxodecanoyl-[acp] + NADPH (R04534, EC 1.1.1.100, 2.3.1.86). Catalysed by 3-oxoacyl-[acyl-carrier protein] reductase: JR316_0001387, JR316_0009650; fatty acid synthase subunit alpha, fungi type: JR316_0005820.
15) (3R)-3-Hydroxydecanoyl-[acyl-carrier protein] => trans-Dec-2-enoyl-[acp]. Reaction R04535.
16) trans-Dec-2-enoyl-[acp] => Decanoyl-[acp]. Reaction R04961 or R04962.
17) Decanoyl-[acp] + Malonyl-[acyl-carrier protein] => 3-Oxododecanoyl-[acp]. Decanoyl-[acp] + Malonyl-[acyl-carrier protein] <=> 3-Oxododecanoyl-[acp] + CO2 + Acyl-carrier protein (R04963, EC 2.3.1.86). Catalysed by fatty acid synthase subunit alpha, fungi type: JR316_0005820.
18) 3-Oxododecanoyl-[acp] => (3R)-3-Hydroxydodecanoyl-[acyl-carrier protein]. (3R)-3-Hydroxydodecanoyl-[acyl-carrier protein] + NADP+ <=> 3-Oxododecanoyl-[acp] + NADPH + H+ (R04964, EC 1.1.1.100, 2.3.1.86). Catalysed by 3-oxoacyl-[acyl-carrier protein] reductase: JR316_0001387, JR316_0009650; fatty acid synthase subunit alpha, fungi type: JR316_0005820.
19) (3R)-3-Hydroxydodecanoyl-[acyl-carrier protein] => trans-Dodec-2-enoyl-[acp]. Reaction R04965.
20) trans-Dodec-2-enoyl-[acp] => Dodecanoyl-[acyl-carrier protein]. Reaction R04724 or R04725.
21) Dodecanoyl-[acyl-carrier protein] + Malonyl-[acyl-carrier protein] => 3-Oxotetradecanoyl-[acp]. Dodecanoyl-[acyl-carrier protein] + Malonyl-[acyl-carrier protein] <=> 3-Oxotetradecanoyl-[acp] + CO2 + Acyl-carrier protein (R04726, EC 2.3.1.86). Catalysed by fatty acid synthase subunit alpha, fungi type: JR316_0005820.
22) 3-Oxotetradecanoyl-[acp] => (3R)-3-Hydroxytetradecanoyl-[acyl-carrier protein]. (3R)-3-Hydroxytetradecanoyl-[acyl-carrier protein] + NADP+ <=> 3-Oxotetradecanoyl-[acp] + NADPH + H+ (R04566, EC 1.1.1.100, 2.3.1.86). Catalysed by 3-oxoacyl-[acyl-carrier protein] reductase: JR316_0001387, JR316_0009650; fatty acid synthase subunit alpha, fungi type: JR316_0005820.
23) (3R)-3-Hydroxytetradecanoyl-[acyl-carrier protein] => trans-Tetradec-2-enoyl-[acp]. Reaction R04568.
24) trans-Tetradec-2-enoyl-[acp] => Tetradecanoyl-[acp]. Reaction R04966 or R04967.
25) Tetradecanoyl-[acp] + Malonyl-[acyl-carrier protein] => 3-Oxohexadecanoyl-[acp]. Tetradecanoyl-[acp] + Malonyl-[acyl-carrier protein] <=> 3-Oxohexadecanoyl-[acp] + CO2 + Acyl-carrier protein (R04968, EC 2.3.1.86). Catalysed by fatty acid synthase subunit alpha, fungi type: JR316_0005820.
26) 3-Oxohexadecanoyl-[acp] => (3R)-3-Hydroxypalmitoyl-[acyl-carrier protein]. (3R)-3-Hydroxypalmitoyl-[acyl-carrier protein] + NADP+ <=> 3-Oxohexadecanoyl-[acp] + NADPH + H+ (R04543, EC 1.1.1.100, 2.3.1.86). Catalysed by 3-oxoacyl-[acyl-carrier protein] reductase: JR316_0001387, JR316_0009650; fatty acid synthase subunit alpha, fungi type: JR316_0005820.
27) (3R)-3-Hydroxypalmitoyl-[acyl-carrier protein] => trans-Hexadec-2-enoyl-[acp]. Reaction R04544.
28) trans-Hexadec-2-enoyl-[acp] => Hexadecanoyl-[acp]. Reaction R04969 or R04970.

Reaction sequence 2 (genes listed for only part of it)
1) Palmitoyl-CoA => trans-Hexadec-2-enoyl-CoA. Palmitoyl-CoA + FAD <=> trans-Hexadec-2-enoyl-CoA + FADH2 (R01279, EC 1.3.8.7). Catalysed by acyl-CoA dehydrogenase: JR316_0004712.
2) trans-Hexadec-2-enoyl-CoA <=> (S)-3-Hydroxyhexadecanoyl-CoA. (S)-3-Hydroxyhexadecanoyl-CoA <=> trans-Hexadec-2-enoyl-CoA + H2O (R04738, EC 4.2.1.17). Catalysed by enoyl-CoA hydratase: JR316_0002136.
3) (S)-3-Hydroxyhexadecanoyl-CoA <=> 3-Oxopalmitoyl-CoA. Reaction R04737.
4) 3-Oxopalmitoyl-CoA <=> Tetradecanoyl-CoA + Acetyl-CoA. Tetradecanoyl-CoA + Acetyl-CoA <=> CoA + 3-Oxopalmitoyl-CoA (R03991, EC 2.3.1.16). Catalysed by acetyl-CoA acyltransferase 1: JR316_0008480, JR316_0008519.
5) Tetradecanoyl-CoA => trans-Tetradec-2-enoyl-CoA. Tetradecanoyl-CoA + FAD <=> trans-Tetradec-2-enoyl-CoA + FADH2 (R03990, EC 1.3.8.7). Catalysed by acyl-CoA dehydrogenase: JR316_0004712.
6) trans-Tetradec-2-enoyl-CoA <=> (S)-3-Hydroxytetradecanoyl-CoA. (S)-3-Hydroxytetradecanoyl-CoA <=> trans-Tetradec-2-enoyl-CoA + H2O (R04740, EC 4.2.1.17). Catalysed by enoyl-CoA hydratase: JR316_0002136.
7) (S)-3-Hydroxytetradecanoyl-CoA <=> 3-Oxotetradecanoyl-CoA. Reaction R04739.
8) 3-Oxotetradecanoyl-CoA <=> Lauroyl-CoA + Acetyl-CoA. Lauroyl-CoA + Acetyl-CoA <=> CoA + 3-Oxotetradecanoyl-CoA (R03858, EC 2.3.1.16). Catalysed by acetyl-CoA acyltransferase 1: JR316_0008480, JR316_0008519.
9) Lauroyl-CoA => 2-trans-Dodecenoyl-CoA. Lauroyl-CoA + FAD <=> 2-trans-Dodecenoyl-CoA + FADH2 (R03857, EC 1.3.8.7). Catalysed by acyl-CoA dehydrogenase: JR316_0004712.
10) 2-trans-Dodecenoyl-CoA <=> (S)-3-Hydroxydodecanoyl-CoA. (S)-3-Hydroxydodecanoyl-CoA <=> 2-trans-Dodecenoyl-CoA + H2O (R04170, EC 4.2.1.17). Catalysed by enoyl-CoA hydratase: JR316_0002136.
11) (S)-3-Hydroxydodecanoyl-CoA <=> 3-Oxododecanoyl-CoA. Reaction R04741.
12) 3-Oxododecanoyl-CoA <=> Decanoyl-CoA + Acetyl-CoA. Decanoyl-CoA + Acetyl-CoA <=> CoA + 3-Oxododecanoyl-CoA (R04742, EC 2.3.1.16). Catalysed by acetyl-CoA acyltransferase 1: JR316_0008480, JR316_0008519.
13) Decanoyl-CoA => trans-Dec-2-enoyl-CoA. Decanoyl-CoA + FAD <=> trans-Dec-2-enoyl-CoA + FADH2 (R04754, EC 1.3.8.7). Catalysed by acyl-CoA dehydrogenase: JR316_0004712.
14) trans-Dec-2-enoyl-CoA <=> (S)-Hydroxydecanoyl-CoA. (S)-Hydroxydecanoyl-CoA <=> trans-Dec-2-enoyl-CoA + H2O (R04744, EC 4.2.1.17). Catalysed by enoyl-CoA hydratase: JR316_0002136.
15) (S)-Hydroxydecanoyl-CoA <=> 3-Oxodecanoyl-CoA. Reaction R04743.
16) 3-Oxodecanoyl-CoA <=> Octanoyl-CoA + Acetyl-CoA. Octanoyl-CoA + Acetyl-CoA <=> CoA + 3-Oxodecanoyl-CoA (R03778, EC 2.3.1.16). Catalysed by acetyl-CoA acyltransferase 1: JR316_0008480, JR316_0008519.
17) Octanoyl-CoA => trans-Oct-2-enoyl-CoA. Octanoyl-CoA + FAD <=> trans-Oct-2-enoyl-CoA + FADH2 (R03777, EC 1.3.8.7). Catalysed by acyl-CoA dehydrogenase: JR316_0004712.
18) trans-Oct-2-enoyl-CoA <=> (S)-3-Hydroxyoctanoyl-CoA. (S)-3-Hydroxyoctanoyl-CoA <=> trans-Oct-2-enoyl-CoA + H2O (R04746, EC 4.2.1.17). Catalysed by enoyl-CoA hydratase: JR316_0002136.
19) (S)-3-Hydroxyoctanoyl-CoA <=> 3-Oxooctanoyl-CoA. Reaction R04745.
20) 3-Oxooctanoyl-CoA <=> Hexanoyl-CoA + Acetyl-CoA. Hexanoyl-CoA + Acetyl-CoA <=> CoA + 3-Oxooctanoyl-CoA (R04747, EC 2.3.1.16). Catalysed by acetyl-CoA acyltransferase 1: JR316_0008480, JR316_0008519.
21) Hexanoyl-CoA => trans-Hex-2-enoyl-CoA. Hexanoyl-CoA + FAD <=> trans-Hex-2-enoyl-CoA + FADH2 (R04751, EC 1.3.8.5, 1.3.8.7). Catalysed by acyl-CoA dehydrogenase: JR316_0004712; short-chain 2-methylacyl-CoA dehydrogenase: JR316_0005128.
22) trans-Hex-2-enoyl-CoA <=> (S)-Hydroxyhexanoyl-CoA. (S)-Hydroxyhexanoyl-CoA <=> trans-Hex-2-enoyl-CoA + H2O (R04749, EC 4.2.1.17). Catalysed by enoyl-CoA hydratase: JR316_0002136.
23) (S)-Hydroxyhexanoyl-CoA <=> 3-Oxohexanoyl-CoA. Reaction R04748.
24) 3-Oxohexanoyl-CoA <=> Butanoyl-CoA + Acetyl-CoA. Acetyl-CoA + Butanoyl-CoA <=> CoA + 3-Oxohexanoyl-CoA (R01177, EC 2.3.1.16, 2.3.1.9). Catalysed by acetyl-CoA C-acetyltransferase: JR316_0005014; acetyl-CoA acyltransferase 1: JR316_0008480, JR316_0008519.
25) Butanoyl-CoA <=> Crotonoyl-CoA. Butanoyl-CoA + FAD <=> FADH2 + Crotonoyl-CoA (R01175, EC 1.3.8.7). Catalysed by acyl-CoA dehydrogenase: JR316_0004712; short-chain 2-methylacyl-CoA dehydrogenase: JR316_0005128.
26) Crotonoyl-CoA <=> (S)-3-Hydroxybutanoyl-CoA. (S)-3-Hydroxybutanoyl-CoA <=> Crotonoyl-CoA + H2O (R03026, EC 4.2.1.17). Catalysed by enoyl-CoA hydratase: JR316_0002136.
27) (S)-3-Hydroxybutanoyl-CoA <=> Acetoacetyl-CoA. Reaction R01975.
28) Acetoacetyl-CoA <=> Acetyl-CoA. 2 Acetyl-CoA <=> CoA + Acetoacetyl-CoA (R00238, EC 2.3.1.16, 2.3.1.9). Catalysed by acetyl-CoA C-acetyltransferase: JR316_0005014; acetyl-CoA acyltransferase 1: JR316_0008480, JR316_0008519.

Further reactions
* (6Z,9Z,12Z,15Z,18Z,21Z)-3-Oxotetracosahexaenoyl-CoA => (4Z,7Z,10Z,13Z,16Z,19Z)-Docosahexaenoyl-CoA. (4Z,7Z,10Z,13Z,16Z,19Z)-Docosahexaenoyl-CoA + Acetyl-CoA <=> CoA + (6Z,9Z,12Z,15Z,18Z,21Z)-3-Oxotetracosahexaenoyl-CoA (R07937, EC 2.3.1.16, 2.3.1.176). Catalysed by acetyl-CoA acyltransferase 1: JR316_0008480, JR316_0008519; sterol carrier protein 2: JR316_0010913.
* (6Z,9Z,12Z,15Z,18Z)-3-Oxotetracosapentaenoyl-CoA => (4Z,7Z,10Z,13Z,16Z)-Docosapentaenoyl-CoA. (4Z,7Z,10Z,13Z,16Z)-Docosapentaenoyl-CoA + Acetyl-CoA <=> CoA + (6Z,9Z,12Z,15Z,18Z)-3-Oxotetracosapentaenoyl-CoA (R07953, EC 2.3.1.16, 2.3.1.176). Catalysed by acetyl-CoA acyltransferase 1: JR316_0008480, JR316_0008519; sterol carrier protein 2: JR316_0010913.
* Acetyl-CoA => Malonyl-CoA. ATP + Acetyl-CoA + HCO3- <=> ADP + Orthophosphate + Malonyl-CoA (R00742, EC 6.4.1.2). Catalysed by acetyl-CoA carboxylase / biotin carboxylase 1: JR316_0008045.
* Hexadecanoic acid => Palmitoyl-CoA. ATP + Hexadecanoic acid + CoA <=> AMP + Palmitoyl-CoA + Diphosphate (R01280, EC 6.2.1.3). Catalysed by long-chain-fatty-acid---CoA ligase: JR316_0002946, JR316_0003634, JR316_0010340, JR316_0010719, JR316_0010720.
* 3-Oxostearoyl-[acp] => (3R)-3-Hydroxyoctadecanoyl-[acyl-carrier protein]. 3-Oxostearoyl-[acp] + NADPH + H+ <=> (3R)-3-Hydroxyoctadecanoyl-[acyl-carrier protein] + NADP+ (R07763, EC 1.1.1.100). Catalysed by 3-oxoacyl-[acyl-carrier protein] reductase: JR316_0001387, JR316_0009650.
* Palmitoyl-CoA => Hexadecanoic acid. Palmitoyl-CoA + H2O <=> CoA + Hexadecanoic acid (R01274, EC 3.1.2.22). Catalysed by palmitoyl-protein thioesterase: JR316_0002172.
* 3-Oxostearoyl-CoA => 3-Hydroxyoctadecanoyl-CoA. 3-Oxostearoyl-CoA + NADPH + H+ <=> 3-Hydroxyoctadecanoyl-CoA + NADP+ (R07759, EC 1.1.1.330). Catalysed by 17beta-estradiol 17-dehydrogenase / very-long-chain 3-oxoacyl-CoA reductase: JR316_0002047.
* (2E)-Octadecenoyl-CoA => Stearoyl-CoA. (2E)-Octadecenoyl-CoA + NADPH + H+ <=> Stearoyl-CoA + NADP+ (R07761, EC 1.3.1.93). Catalysed by very-long-chain enoyl-CoA reductase: JR316_0006352.
* Links Stearoyl-CoA and Oleoyl-CoA. Stearoyl-CoA + 2 Ferrocytochrome b5 + Oxygen + 2 H+ <=> Oleoyl-CoA + 2 Ferricytochrome b5 + 2 H2O (R02222, EC 1.14.19.1). Catalysed by stearoyl-CoA desaturase (Delta-9 desaturase): JR316_0010068.
* Links Oleoyl-CoA and Linoleoyl-CoA. Oleoyl-CoA + 2 Ferrocytochrome b5 + Oxygen + 2 H+ <=> Linoleoyl-CoA + 2 Ferricytochrome b5 + 2 H2O (R11043, EC 1.14.19.6). Catalysed by omega-6 fatty acid desaturase / acyl-lipid omega-6 desaturase (Delta-12 desaturase): JR316_0007061, JR316_0012985.

This pathway is Fatty acid metabolism - Psilocybe cubensis (magic mushroom).
KEGG pathway pcub01212
Class: Pathway map

Modules complete in this genome
* beta-Oxidation, acyl-CoA synthesis (M00086)
* Fatty acid biosynthesis, elongation (M00083)
